sco_target_model_sco (kaist-sbml/gem), a genome-scale metabolic model of Streptomyces coelicolor A3(2): subsystems with one or two reactions

1. glyoxalate carboligase, EC 4.1.1.47
   H+ + 2 Glyoxylate → CO2 + 2-Hydroxy-3-oxopropanoate  (cytoplasm)
   Genes: SCO6584 or SCO6201 or SCO6155 or SCO5512
2. glycerate kinase, EC 2.7.1.31
   (R)-Glycerate + ATP → H+ + ADP + 3-Phospho-D-glycerate  (cytoplasm)
   Genes: SCO2145 or SCO6466
Subsystem: Glyoxylate Metabolism

1. S-aminomethyldihydrolipoylprotein:(6S)-tetrahydrofolate aminomethyltransferase (ammonia-forming)
   dihydrolipoylprotein + Ammonium + 5,10-Methylenetetrahydrofolate ⇌ 5,6,7,8-Tetrahydrofolate + S(8)-aminomethyldihydrolipoylprotein  (cytoplasm)
   Genes: SCO4181
Subsystem: Glycine, serine and threonine metabolism

1. ATP:N-ribosylnicotinamide 5'-phosphotransferase
   H+ + NMN + ADP ⇌ ATP + beta-nicotinamide D-riboside  (cytoplasm)
   Genes: SCO1489 or SCO1242 or SCO6129 or SCO6236 or SCO4944 or SCO2865 or SCO0160 or SCO1200 or SCO0233 or SCO5611 or SCO5614 or SCO0981 or SCO6410 or SCO7733 or SCO4998 or SCO2513 or SCO4198 or SCO4441 or SCO4680 or SCO0376 or SCO3308 or SCO3782 or SCO0174 or SCO6675 or SCO6770 or SCO1312 or SCO2869 or SCO0148 or SCO4301 or SCO0891 or SCO6802 or SCO6537 or SCO6539 or SCO6003 or SCO7615 or SCO3537 or SCO1619 or SCO0236 or SCO1227 or SCO7279 or SCO6299 or SCO4743 or SCO7767 or SCO0307 or SCO1979 or SCO5095 or SCO7579 or SCO7706 or SCO5755
2. Deamino-NAD+ nucleotidohydrolase
   H2O + Deamino-NAD+ ⇌ 2 H+ + Nicotinate D-ribonucleotide + AMP  (cytoplasm)
   Genes: SCO4373
Subsystem: Nicotinate and nicotinamide metabolism

1. 2-Amino-3-carboxymuconate semialdehyde carboxy-lyase
   H+ + aminocarboxymuconate semialdehyde ⇌ 2-aminomuconic 6-semialdehyde + CO2  (cytoplasm)
   Genes: SCO6305 or SCO1036 or SCO0257 or SCO7160 or SCO6577 or SCO6961 or SCO4016 or SCO3151 or SCO1932 or SCO0350
2. L-tryptophan:oxygen 2-oxidoreductase (decarboxylating)
   O2 + L-tryptophan zwitterion ⇌ H2O + indole-3-acetamide + CO2  (cytoplasm)
   Genes: SCO1454
Subsystem: Tryptophan metabolism

1. putrescine:putrescine 4-aminobutyltransferase (ammonia-forming)
   sym-homospermidinium(3+) + Ammonium ⇌ 2 Putrescine  (cytoplasm)
   Genes: SCO6729 or SCO0336 or SCO7684 or SCO7644
Subsystem: Tropane, piperidine and pyridine alkaloid biosynthesis

1. N6-dimethylallyladenine:(acceptor) oxidoreductase
   Reduced + Adenine + Prenal ⇌ H2O + A + N6-(delta2-Isopentenyl)-adenine  (cytoplasm)
   Genes: SCO4134 or SCO5857
2. delta2-isopentenyl-diphosphate:tRNA isopentenyltransferase
   tRNA + Diphosphate ⇌ Dimethylallyl diphosphate + tRNA  (cytoplasm)
   Genes: SCO5791
Subsystem: Zeatin biosynthesis

1. 4-(ethylamino)-2-hydroxy-6-(isopropylamino)-1,3,5-triazine ethylaminohydrolase
   2-Chloro-4-hydroxy-6-amino-1,3,5-triazine + H2O ⇌ H+ + Chloride + Ammelide  (cytoplasm)
   Genes: SCO6213
2. 4-(Ethylamino)-2-hydroxy-6-(isopropylamino)-1,3,5-triazine ethylaminohydrolase
   H+ + 4-ethylamino-6-isopropylamino-1,3,5-triazin-2-ol + H2O ⇌ N-Isopropylammelide + Ethylamine  (cytoplasm)
   Genes: SCO6213
Subsystem: Atrazine degradation

1. R07807_c
   H2O + (Gal)3(GlcNAc)2(S)2 ⇌ (Gal)2(GlcNAc)2(S)2 + D-Galactose  (cytoplasm)
   Genes: SCO1062 or SCO0457 or SCO0960 or SCO7506
Subsystem: Glycosaminoglycan degradation

1. R05961
   beta-D-Galactosyl-(1->4)-beta-D-glucosyl-(1<->1)-ceramide + D-Galactose ⇌ alpha-D-Galactosyl-(1->4)-beta-D-galactosyl-(1->4)-beta-D-glucosyl-(1<->1)-ceramide + H2O  (cytoplasm)
   Genes: SCO6418 or SCO4117 or SCO0284
Subsystem: Glycosphingolipid biosynthesis - globo series

1. phosphatidylcholine 2-acylhydrolase
   phosphatidylcholine + H2O ⇌ 1-Acyl-sn-glycero-3-phosphocholine + arachidonate  (cytoplasm)
   Genes: SCO4356 or SCO6774 or SCO3078 or SCO1253 or SCO2892 or SCO2392 or SCO1881 or SCO7513 or SCO0431
Subsystem: Arachidonic acid metabolism

1. 4-Nitrophenyl phosphate phosphohydrolase
   H2O + 4-Nitrophenyl ⇌ Phosphate + 4-nitrophenolate + H+  (cytoplasm)
   Genes: SCO6428 or SCO6691
Subsystem: Aminobenzoate degradation

1. cholesterol:NAD+ 3-oxidoreductase;
   Cholest-4-en-3-one + NADH + H+ ⇌ cholesterol + NAD+  (cytoplasm)
   Genes: SCO7768 or SCO4895
2. 5-androstene-3,17-dione delta5-delta4-isomerase
   androstenedione ⇌ 5-Androstene-3,17-dione  (cytoplasm)
   Genes: SCO7768 or SCO4895
Subsystem: Steroid degradation

1. 6-thioxanthine 5'-monophosphate:L-glutamine amido-ligase (AMP-forming)
   H2O + L-glutamine zwitterion + 6-Thioxanthine + ATP ⇌ Diphosphate + L-glutamate + 2 H+ + AMP + 6-Thioguanosine  (cytoplasm)
   Genes: SCO0603
Subsystem: Drug metabolism - other enzymes

1. (3S)-3-hydroxyacyl-CoA hydro-lyase
   H2O + 5-Carboxy-2-pentenoyl-CoA ⇌ (3S)-3-Hydroxyadipyl-CoA  (cytoplasm)
   Genes: SCO5979
Subsystem: Phenylalanine metabolism

1. R07620
   [Protein]-L-serine + Dolichyl phosphate D-mannose ⇌ (Man)1(Ser/Thr)1 + Dolichyl  (cytoplasm)
   Genes: SCO3154
Subsystem: Other types of O-glycan biosynthesis

1. D-glycero-beta-D-manno-heptose-7-phosphate aldose-ketose-isomerase
   Sedoheptulose 7-phosphate ⇌ D-glycero-beta-D-manno-Heptose  (cytoplasm)
   Genes: SCO6186
2. D-glycero-alpha-D-manno-heptose 7-phosphate aldose-ketose-isomerase
   Sedoheptulose 7-phosphate ⇌ D-glycero-alpha-D-manno-Heptose  (cytoplasm)
   Genes: SCO6186
Subsystem: Lipopolysaccharide biosynthesis

1. 3-hydroxy-5-methylhex-4-enoyl-CoA hydro-lyase
   (2E)-5-Methylhexa-2,4-dienoyl-CoA + H2O ⇌ 3-Hydroxy-5-methylhex-4-enoyl-CoA  (cytoplasm)
   Genes: SCO5979
Subsystem: Geraniol degradation

1. 3-Hydroxypropionyl-CoA hydro-lyase
   H2O + acryloyl-CoA(4-) ⇌ 3-hydroxypropanoyl-CoA(4-)  (cytoplasm)
   Genes: SCO5979
Subsystem: beta-Alanine metabolism

1. 4-hydroxybenzoate,NADPH:oxygen oxidoreductase (3-hydroxylating)
   H2O + NADP+ + 3,4-Dihydroxybenzoate ⇌ 4-hydroxybenzoate + NADPH + H+ + O2  (cytoplasm)
   Genes: SCO3084 or SCO1308
Subsystem: Benzoate degradation

1. beta-D-Glucose-6-phosphate:NADP+ 1-oxoreductase
   NADPH + H+ + 6-phospho-D-glucono-1,5-lactone ⇌ NADP+ + beta-D-glucose 6-phosphate(2-)  (cytoplasm)
   Genes: SCO0338
Subsystem: Pentose phosphate pathway

1. riboflavin-5-phosphate phosphohydrolase (acid optimum)
   Phosphate + Riboflavin ⇌ H2O + FMN  (cytoplasm)
   Genes: SCO6428 or SCO6691
Subsystem: Riboflavin metabolism

1. 1D-myo-inositol 3-phosphate phosphohydrolase
   1D-myo-inositol 3-phosphate(2-) + H2O ⇌ Phosphate + myo-Inositol  (cytoplasm)
   Genes: SCO6445 or SCO0479
Subsystem: Streptomycin biosynthesis

1. Acyl-[acyl-carrier-protein],hydrogen-donor:oxygen oxidoreductase
   Reduced + Octadecanoyl-ACP (n-C18:0ACP) + O2 ⇌ cis-octadec-11-enoyl-[acyl-carrier protein] (n-C18:1) + 2 H2O + A  (cytoplasm)
   Genes: SCO6717
2. rxn12017
   2 H2O + A + Hexadecenoyl-[acyl-carrier ⇌ Reduced + Hexadecanoyl-[acp] + O2  (cytoplasm)
   Genes: SCO6717
Subsystem: Fatty acid biosynthesis

1. rxn07486
   Protein + L-ascorbate 6-phosphate ⇌ Monodehydroascorbate + Protein  (cytoplasm)
   Genes: SCO0137
Subsystem: Ascorbate and aldarate metabolism

1. UDP-N-acetyl-D-glucosamine:N-acetyl-alpha-D-muramyl(oyl-L-Ala-gamma-D-Glu-L-Lys-D-Ala-D-Ala)-diphosphoundecaprenol 4-beta-N-acetylglucosaminlytransferase
   UDP + H+ + undecaprenyldiphosphonato-N-acetyl-(N-acetylglucosaminyl)muramoyl-L-alanyl-gamma-D-glutamyl-L-lysyl-D-alanyl-D-alanine ⇌ UDP-N-acetyl-D-glucosamine + undecaprenyldiphosphonato-N-acetylmuramoyl-L-alanyl-D-gamma-glutamyl-L-lysyl-D-alanyl-D-alanine  (cytoplasm)
   Genes: SCO6090
Subsystem: Peptidoglycan biosynthesis

1. D-Galactosyl-N-acetyl-D-galactosaminyl-(N-acetylneuraminyl)-D-
   H2O + D-Galactosyl-N-acetyl-D-galactosaminyl-(N-acetylneuraminyl)-D-galactosyl-D-glucosylceramide ⇌ D-Galactose + N-Acetyl-D-galactosaminyl-(N-acetylneuraminyl)-D-galactosyl-D-glucosylceramide  (cytoplasm)
   Genes: SCO1062 or SCO0457 or SCO0960 or SCO7506
Subsystem: Glycosphingolipid biosynthesis - ganglio series

1. (3S)-3-hydroxyacyl-CoA hydro-lyase
   trans-2,3-Dehydroacyl-CoA + H2O ⇌ (S)-3-hydroxyacyl-CoA(4-)  (cytoplasm)
   Genes: SCO5979
Subsystem: Fatty acid elongation

1. 3-phosphonopyruvate carboxy-lyase
   3-phosphonopyruvate + H+ ⇌ Phosphonoacetaldehyde + CO2  (cytoplasm)
   Genes: SCO6824
Subsystem: Phosphonate and phosphinate metabolism

1. Penicillin hydrolase
   H2O + Penicillin ⇌ Penicilloic  (cytoplasm)
   Genes: SCO3774 or SCO0244 or SCO6382 or SCO0088
Subsystem: Penicillin and cephalosporin biosynthesis

1. GTP:2-phospho-L-lactate guanylyltransferase
   GTP + H+ + (2S)-2-phospholactate ⇌ Diphosphate + L-lactyl-2-diphospho-5'-guanosine  (cytoplasm)
   Genes: SCO3464 or SCO5557a or SCO3743
Subsystem: Methane metabolism

1. 3-hydroxy-2,6-dimethyl-5-methylene-heptanoyl-CoA hydro-lyase
   H2O + cis-2-Methyl-5-isopropylhexa-2,5-dienoyl-CoA ⇌ 3-Hydroxy-2,6-dimethyl-5-methylene-heptanoyl-CoA  (cytoplasm)
   Genes: SCO5979
2. trans-2-Methyl-5-isopropylhexa-2,5-dienoyl-CoA hydro-lyase
   H2O + trans-2-Methyl-5-isopropylhexa-2,5-dienoyl-CoA ⇌ 3-Hydroxy-2,6-dimethyl-5-methylene-heptanoyl-CoA  (cytoplasm)
   Genes: SCO5979
Subsystem: Limonene and pinene degradation

1. S-Aminomethyldihydrolipoylprotein:(6S)-tetrahydrofolate aminomethyltransferase (ammonia-forming)
   H2O + 5,10-Methenyltetrahydrofolate ⇌ 5-Formyltetrahydrofolate + H+  (cytoplasm)
   Genes: SCO4181
Subsystem: One carbon pool by folate

1. Thiamin:beta 2-methyl-4-aminopyrimidine-5-methenyltransferase
   Heteropyrithiamine + 5-(2-hydroxyethyl)-4-methylthiazole ⇌ Thiamin + Pyridine  (cytoplasm)
   Genes: SCO6231 or SCO1065 or SCO1465 or SCO3456 or SCO7028 or SCO7167 or SCO2978 or SCO0952 or SCO0453 or SCO0290 or SCO4286 or SCO2946 or SCO7489 or SCO0065 or SCO7503 or SCO1539 or SCO5430 or SCO3505 or SCO3484 or SCO0273 or SCO1056 or SCO2658 or SCO2434 or SCO7013 or SCO0352 or SCO6088 or SCO0538
2. Thiamin-triphosphate phosphohydrolase
   Phosphate + Thiamine diphosphate + H+ ⇌ H2O + thiamine(1+) triphosphate(4-)  (cytoplasm)
   Genes: SCO7826 or SCO0544
Subsystem: Thiamine metabolism

1. 4-glutathionyl cyclophosphamide hydrolase
   Aldophosphamide + Reduced glutathione ⇌ H2O + 4-Glutathionyl  (cytoplasm)
   Genes: SCO2035 or SCO0777 or SCO2634 or SCO1869 or SCO1544 or SCO5993
Subsystem: Drug metabolism - cytochrome P450

1. phosphatidylcholine 2-acylhydrolase
   phosphatidylcholine + H2O ⇌ linoleate + 1-Acyl-sn-glycero-3-phosphocholine  (cytoplasm)
   Genes: SCO4356 or SCO6774 or SCO3078 or SCO1253 or SCO2892 or SCO2392 or SCO1881 or SCO7513 or SCO0431
Subsystem: Linoleic acid metabolism